Pathway: Flagellar assembly - Chlamydia trachomatis IU824
KEGG pathway ctri02040
Organism: Chlamydia trachomatis IU824 (Prokaryotes > Bacteria > Chlamydiota > Chlamydia)
Derived from the reference map by orthology, which does not show that the pathway is active here.
Class: Cellular Processes > Cell motility

[Genes]
  fliF (BN197_7291): flagellar M-Ring Protein [K02409]
  BN197_7281: conserved hypothetical protein [K02411]
  fliI (BN197_7271): flagellum-specific ATP synthase [K02412; EC 7.4.2.8]
  sctQ (BN197_6821): Type III secretion component, basal body [K02417]
  flhA (BN197_0611): Flagellar biosynthesis protein (export) [K02400]
  rpoD (BN197_6241): RNA polymerase sigma factor [K03086]
  rpoN (BN197_6181): RNA polymerase sigma-54 factor [K03092]
  fliA (BN197_0621): RNA polymerase sigma factor [K02405]
